Pyrimidine catabolism in Acinetobacter pittii ANC 3678
Subsystem of AGORA2 Acinetobacter pittii ANC 3678, a genome-scale metabolic model of Acinetobacter pittii ANC 3678, version 2.01. It holds 13 reactions and 13 genes.

1. ATP:2-deoxy-5-hydroxymethylcytidine-5-diphosphate phosphotransferase
   2-Deoxy-5-hydroxymethylcytidine-5-diphosphate + ATP ⇌ 2-Deoxy-5-hydroxymethylcytidine-5-triphosphate + ADP  (cytosol)
   Genes: WP_000963851.1

2. ATP:5-hydroxymethyldeoxycytidylate phosphotransferase
   2-Deoxy-5-hydroxymethylcytidine-5-diphosphate + ADP ⇌ 2-Deoxy-5-hydroxymethylcytidine 5-phosphate + ATP  (cytosol)
   Genes: WP_005066687.1

3. Dihydropyrimidinase (5, 6-Dihydrouracil), EC 3.5.2.2
   5,6-dihydrouracil + H2O → N-carbamoyl-beta-alaninate + H+  (cytosol)
   Genes: F930_RS16750 or F930_RS12430

4. Dihydropyrimidinase (Dihydrothymine), EC 3.5.2.2
   5,6-dihydrothymine + H2O → 3-Ureidoisobutyrate + H+  (cytosol)
   Genes: F930_RS12430 or F930_RS16750

5. DUTP Diphosphatase, EC 3.6.1.-, 3.6.1.23, 3.6.1.9
   dUTP + H2O → dUMP + H+ + Diphosphate  (cytosol)
   Genes: (F930_RS20205 or WP_002121799.1) or (WP_005064432.1 or WP_002115468.1 or F930_RS05505)

6. 5-Nucleotidase (dUMP), EC 3.1.3.5, 3.1.3.89
   dUMP + H2O → Deoxyuridine + phosphate  (cytosol)
   Genes: F930_RS15725 or F930_RS12220

7. 5-Nucleotidase (dCMP), EC 3.1.3.5, 3.1.3.89
   dCMP + H2O → Deoxycytidine + phosphate  (cytosol)
   Genes: F930_RS15725

8. Deoxycytidine Deaminase, EC 3.5.4.5
   Deoxycytidine + H2O + H+ → Deoxyuridine + Ammonium  (cytosol)
   Genes: F930_RS11020

9. 5-Nucleotidase (CMP), EC 3.1.3.5, 3.1.3.91
   CMP + H2O → Cytidine + phosphate  (cytosol)
   Genes: F930_RS15725

10. Cytidine Deaminase, EC 3.5.4.5
   Cytidine + H2O + H+ → Ammonium + Uridine  (cytosol)
   Genes: F930_RS11020

11. 5-Nucleotidase (dTMP), EC 3.1.3.35, 3.1.3.5, 3.1.3.89
   dTMP + H2O → phosphate + Thymidine  (cytosol)
   Genes: F930_RS15725

12. P1,P4-Bis(5-nucleosyl)-tetraphosphate nucleotidohydrolase, EC 3.6.1.17
   H2O + P1,P4-Bis(5-uridyl) tetraphosphate; UppppU ⇌ 2 H+ + UMP + UTP  (cytosol)
   Genes: F930_RS16115

13. 5-Nucleotidase (UMP), EC 3.1.3.5
   H2O + UMP → phosphate + Uridine  (cytosol)
   Genes: F930_RS15725

Genes: WP_000963851.1, WP_005066687.1, F930_RS11020, F930_RS16750, F930_RS12430, F930_RS20205, WP_002121799.1, WP_005064432.1, WP_002115468.1, F930_RS05505, F930_RS15725, F930_RS12220, F930_RS16115